One subsystem of bsubtilis (hollowjellyfish0405/GEM-Analysis-gapseq-AlphaGEM-Zebrafish), a genome-scale metabolic model of an organism or community that the file does not name: 4 reactions and 3 genes.

- H2O + L-Methionine => NH3 + MTTL + 2-Oxobutyrate in the cytosol. L-methionine methanethiol-lyase (deaminating;2-oxobutanoate-forming) (EC 4.4.1.11), encoded by sp_O05394_O05394 or sp_O31631_O31631 or sp_O31632_O31632.
- H2O + Selenomethionine <=> NH3 + 2-Oxobutyrate + Methaneselenol in the cytosol. Selenomethionine methanethiol-lyase (deaminating) (EC 4.4.1.1, 4.2.1.15), encoded by sp_O05394_O05394 or sp_O31631_O31631 or sp_O31632_O31632.
- L-Methionine <=> MTTL + 2-Aminobut-2-enoate in the cytosol. L-methionine methanethiol-lyase (EC 4.4.1.11), encoded by sp_O05394_O05394 or sp_O31631_O31631 or sp_O31632_O31632.
- H2O + 2-Aminobut-2-enoate => NH3 + 2-Oxobutyrate in the cytosol. 2-Aminobut-2-enoate aminohydrolase (spontaneous) (EC 4.4.1.1, 4.2.1.15), encoded by sp_O05394_O05394 or sp_O31631_O31631 or sp_O31632_O31632.

Subsystem: dimethyl sulfide biosynthesis from methionine